Cardiolipin Biosynthesis CL(20:4(5Z,8Z,11Z,14Z)/18:2(9Z,12Z)/20:4(5Z,8Z,11Z,14Z)/18:2(9Z,11Z)) (SMP0242988)

Organism: Homo sapiens
Category: Metabolite Pathway / Metabolic

Reactions among these elements
1. Dihydroxyacetone phosphate + NADH => Glycerol 3-phosphate + NAD; catalyst: Glycerol-3-phosphate dehydrogenase [NAD(+)], cytoplasmic (GPD1)
2. Arachidonyl-CoA + Glycerol 3-phosphate => Coenzyme A + LysoPA(20:4(5Z,8Z,11Z,14Z)/0:0); catalyst: Glycerol-3-phosphate acyltransferase (GPAM)
3. LysoPA(20:4(5Z,8Z,11Z,14Z)/0:0) + Linoleoyl-CoA => PA(20:4(5Z,8Z,11Z,14Z)/18:2(9Z,12Z)) + Coenzyme A; catalyst: 1-Acyl-sn-glycerol-3-phosphate acyltransferase epsilon (AGPAT5)
4. Cytidine triphosphate + PA(20:4(5Z,8Z,11Z,14Z)/18:2(9Z,12Z)) => Pyrophosphate + CDP-DG(20:4(5Z,8Z,11Z,14Z)/18:2(9Z,12Z)); catalyst: Phosphatidate cytidylyltransferase 2 (CDS2)
5. CDP-DG(20:4(5Z,8Z,11Z,14Z)/18:2(9Z,12Z)) + Glycerol 3-phosphate => PGP(20:4(5Z,8Z,11Z,14Z)/18:2(9Z,12Z)) + Cytidine monophosphate; catalyst: CDP-diacylglycerol--glycerol-3-phosphate 3-phosphatidyltransferase, mitochondrial (PGS1)

Proteins
Glycerol-3-phosphate dehydrogenase [NAD(+)], cytoplasmic (GPD1, P21695); 1-Acyl-sn-glycerol-3-phosphate acyltransferase epsilon (AGPAT5, Q9NUQ2); Phosphatidate cytidylyltransferase 2 (CDS2, O95674); CDP-diacylglycerol--glycerol-3-phosphate 3-phosphatidyltransferase, mitochondrial (PGS1, Q32NB8); Phosphatidylglycerophosphatase and protein-tyrosine phosphatase 1 (PTPMT1, Q8WUK0); Cardiolipin synthase (CRLS1, Q9UJA2); Glycerol-3-phosphate acyltransferase

Genes in the diagram
GPAM

Metabolites
Arachidonyl-CoA; CDP-DG(20:4(5Z,8Z,11Z,14Z)/18:2(9Z,12Z)); Coenzyme A; Cytidine monophosphate; Cytidine triphosphate; Dihydroxyacetone phosphate; Glycerol 3-phosphate; Hydrogen Ion; Linoleoyl-CoA; LysoPA(20:4(5Z,8Z,11Z,14Z)/0:0); NAD; NADH; PA(20:4(5Z,8Z,11Z,14Z)/18:2(9Z,12Z)); PG(16:0/16:0); PGP(20:4(5Z,8Z,11Z,14Z)/18:2(9Z,12Z)); Phosphate; Pyrophosphate; Water

Description
Cardiolipin (CL) is an important component of the inner mitochondrial membrane where it constitutes about 20% of the total lipid composition. It is essential for the optimal function of numerous enzymes that are involved in mitochondrial energy metabolism (Wikipedia). Cardiolipin biosynthesis occurs mainly in the mitochondria, but there also exists an alternative synthesis route for CDP-diacylglycerol that takes place in the endoplasmic reticulum. This second route may supplement this pathway. All membrane-localized enzymes are coloured dark green in the image. First, dihydroxyacetone phosphate (or glycerone phosphate) from glycolysis is used by the cytosolic enzyme glycerol-3-phosphate dehydrogenase [NAD(+)] to synthesize sn-glycerol 3-phosphate. Second, the mitochondrial outer membrane enzyme glycerol-3-phosphate acyltransferase esterifies an acyl-group to the sn-1 position of sn-glycerol 3-phosphate to form 1-acyl-sn-glycerol 3-phosphate (lysophosphatidic acid or LPA). Third, the enzyme 1-acyl-sn-glycerol-3-phosphate acyltransferase converts LPA into phosphatidic acid (PA or 1,2-diacyl-sn-glycerol 3-phosphate) by esterifying an acyl-group to the sn-2 position of the glycerol backbone. PA is then transferred to the inner mitochondrial membrane to continue cardiolipin synthesis. Fourth, magnesium-dependent phosphatidate cytidylyltransferase catalyzes the conversion of PA into CDP-diacylglycerol. Fifth, CDP-diacylglycerol--glycerol-3-phosphate 3-phosphatidyltransferase synthesizes phosphatidylglycerophosphate (PGP). Sixth, phosphatidylglycerophosphatase and protein-tyrosine phosphatase dephosphorylates PGP to form phosphatidylglycerol (PG). Last, cardiolipin synthase catalyzes the synthesis of cardiolipin by transferring a phosphatidyl group from a second CDP-diacylglycerol to PG. It requires a divalent metal cation cofactor.

References
PMID 16678169, PMID 21173190, PMID 22409430, PMID 18238778, PMID 16460752, PMID 24549054, PMID 7772607, PMID 14702039, PMID 17974005